Nucleotide sugar metabolism in Escherichia coli KTE134
Subsystem of AGORA2 Escherichia coli KTE134, a genome-scale metabolic model of Escherichia coli KTE134, version 2.01. It holds 7 reactions and 19 genes.

1. GTP:alpha-D-glucose-1-phosphate guanylyltransferase (AGPGT)
   D-Glucose 1-phosphate + GTP + proton -> GDP-glucose + Diphosphate  (cytosol)
   Genes: A1YK_RS17280 or A1YK_RS07320 or WP_000011612.1 or WP_000030756.1

2. CDP-3,6-dideoxy-D-glucose 2-epimerase (DDOGE)
   CDP-3,6-dideoxy-D-glucose <-> CDP-3,6-dideoxy-D-mannose  (cytosol)
   Genes: A1YK_RS21520 or WP_001306792.1

3. ADP:glucose-1-phosphate adenylyltransferase (G1PAT)
   ADP + D-Glucose 1-phosphate + proton <-> ADP alpha-D-glucoside(2-) + hydrogenphosphate  (cytosol)
   Genes: WP_001090392.1

4. Glucose-1-Phosphate Thymidylyltransferase (G1PTT), EC 2.7.7.24
   dTTP + D-Glucose 1-phosphate + proton -> dTDP-glucose(2-) + Diphosphate  (cytosol)
   Genes: A1YK_RS03670 or A1YK_RS0125800 or WP_000857525.1 or A1YK_RS03320

5. DTDPglucose 4, 6-Dehydratase (TDPGDH), EC 4.2.1.46
   dTDP-glucose(2-) -> dTDP-4-dehydro-6-deoxy-alpha-D-glucose(2-) + Water  (cytosol)
   Genes: WP_000699407.1 or A1YK_RS03680

6. ADP:D-ribose-5-phosphate adenylyltransferase (R5PAT)
   ADP + proton + alpha-D-Ribose 5-phosphate <-> ADPribose + hydrogenphosphate  (cytosol)
   Genes: A1YK_RS17315 or A1YK_RS11110 or WP_000859527.1 or WP_001542355.1

7. ATP:D-ribose-5-phosphate 1-phosphotransferase (R5PPT)
   ATP + alpha-D-Ribose 5-phosphate <-> ADP + proton + D-Ribose 1,5-bisphosphate  (cytosol)
   Genes: WP_000068076.1 or A1YK_RS05610